A KEGG organism pathway
Organism: Crateriforma spongiae (Prokaryotes > Bacteria > Planctomycetota > Crateriforma)
Genes are placed on KEGG's reference pathway by orthology. The organism may not use every step.
Only part of this genome's gene assignments is listed here. (part 1 of 3)

Reaction sequence 1 (genes listed for only part of it)
1) alpha-D-Glucose <=> alpha-D-Glucose 6-phosphate. Reaction R01786 or R02189 or R09085.
2) alpha-D-Glucose 6-phosphate <=> D-Fructose 6-phosphate (R13199, EC 5.3.1.9). Catalysed by glucose-6-phosphate isomerase: ACLV6H_14470.
3) D-Fructose 6-phosphate <=> D-Fructose 1,6-bisphosphate. ATP + D-Fructose 6-phosphate <=> ADP + D-Fructose 1,6-bisphosphate (R00756, EC 2.7.1.11). Catalysed by ATP-dependent phosphofructokinase / diphosphate-dependent phosphofructokinase: ACLV6H_13180.
4) D-Fructose 1,6-bisphosphate <=> Glycerone phosphate + D-Glyceraldehyde 3-phosphate (R01068, EC 4.1.2.13). Catalysed by fructose-bisphosphate aldolase, class II: fba (ACLV6H_14840).
5) Glycerone phosphate <=> D-Glyceraldehyde 3-phosphate. D-Glyceraldehyde 3-phosphate <=> Glycerone phosphate (R01015, EC 5.3.1.1). Catalysed by triosephosphate isomerase (TIM): tpiA (ACLV6H_11060).
6) D-Glyceraldehyde 3-phosphate <=> 3-Phospho-D-glyceroyl phosphate. D-Glyceraldehyde 3-phosphate + Orthophosphate + NAD+ <=> 3-Phospho-D-glyceroyl phosphate + NADH + H+ (R01061, EC 1.2.1.12). Catalysed by glyceraldehyde 3-phosphate dehydrogenase (phosphorylating): gap (ACLV6H_02235).
7) 3-Phospho-D-glyceroyl phosphate <=> 3-Phospho-D-glycerate. ATP + 3-Phospho-D-glycerate <=> ADP + 3-Phospho-D-glyceroyl phosphate (R01512, EC 2.7.2.3). Catalysed by phosphoglycerate kinase: ACLV6H_26120.
8) 3-Phospho-D-glycerate <=> 2-Phospho-D-glycerate. 2-Phospho-D-glycerate <=> 3-Phospho-D-glycerate (R01518, EC 5.4.2.12). Catalysed by 2,3-bisphosphoglycerate-independent phosphoglycerate mutase: gpmI (ACLV6H_14460); 2,3-bisphosphoglycerate-independent phosphoglycerate mutase: ACLV6H_23295.
9) 2-Phospho-D-glycerate <=> Phosphoenolpyruvate. Reaction R00658.
10) Phosphoenolpyruvate <=> Pyruvate. ATP + Pyruvate <=> ADP + Phosphoenolpyruvate (R00200, EC 2.7.1.40). Catalysed by pyruvate kinase: pyk (ACLV6H_11680), pyk (ACLV6H_12185).

Reaction sequence 2 (genes listed for only part of it)
1) 5-Phospho-alpha-D-ribose 1-diphosphate <=> 1-(5-Phospho-D-ribosyl)-ATP. 1-(5-Phospho-D-ribosyl)-ATP + Diphosphate <=> ATP + 5-Phospho-alpha-D-ribose 1-diphosphate (R01071, EC 2.4.2.17). Catalysed by ATP phosphoribosyltransferase: hisG (ACLV6H_03255).
2) 1-(5-Phospho-D-ribosyl)-ATP <=> Phosphoribosyl-AMP. Reaction R04035.
3) Phosphoribosyl-AMP <=> 5-(5-Phospho-D-ribosylaminoformimino)-1-(5-phosphoribosyl)-imidazole-4-carboxamide. Phosphoribosyl-AMP + H2O <=> 5-(5-Phospho-D-ribosylaminoformimino)-1-(5-phosphoribosyl)-imidazole-4-carboxamide (R04037, EC 3.5.4.19). Catalysed by phosphoribosyl-AMP cyclohydrolase: hisI (ACLV6H_08285).
4) 5-(5-Phospho-D-ribosylaminoformimino)-1-(5-phosphoribosyl)-imidazole-4-carboxamide <=> N-(5'-Phospho-D-1'-ribulosylformimino)-5-amino-1-(5''-phospho-D-ribosyl)-4-imidazolecarboxamide. Reaction R04640.
5) N-(5'-Phospho-D-1'-ribulosylformimino)-5-amino-1-(5''-phospho-D-ribosyl)-4-imidazolecarboxamide <=> D-erythro-1-(Imidazol-4-yl)glycerol 3-phosphate. N-(5'-Phospho-D-1'-ribulosylformimino)-5-amino-1-(5''-phospho-D-ribosyl)-4-imidazolecarboxamide + L-Glutamine <=> D-erythro-1-(Imidazol-4-yl)glycerol 3-phosphate + 1-(5'-Phosphoribosyl)-5-amino-4-imidazolecarboxamide + L-Glutamate (R04558, EC 4.3.2.10). Catalysed by imidazole glycerol-phosphate synthase subunit HisH: hisH (ACLV6H_05320).
6) D-erythro-1-(Imidazol-4-yl)glycerol 3-phosphate <=> 3-(Imidazol-4-yl)-2-oxopropyl phosphate. Reaction R03457.
7) 3-(Imidazol-4-yl)-2-oxopropyl phosphate <=> L-Histidinol phosphate. L-Histidinol phosphate + 2-Oxoglutarate <=> 3-(Imidazol-4-yl)-2-oxopropyl phosphate + L-Glutamate (R03243, EC 2.6.1.9). Catalysed by histidinol-phosphate aminotransferase: hisC (ACLV6H_12375).
8) L-Histidinol phosphate <=> L-Histidinol. Reaction R03013.
9) L-Histidinol <=> L-Histidinal. L-Histidinol + NAD+ <=> L-Histidinal + NADH + H+ (R03012, EC 1.1.1.23). Catalysed by histidinol dehydrogenase: hisD (ACLV6H_12380).
10) L-Histidinal <=> L-Histidine. L-Histidinal + H2O + NAD+ <=> L-Histidine + NADH + H+ (R01163, EC 1.1.1.23). Catalysed by histidinol dehydrogenase: hisD.

Reaction sequence 3 (genes listed for only part of it)
1) GTP <=> Formamidopyrimidine nucleoside triphosphate. GTP + H2O <=> Formamidopyrimidine nucleoside triphosphate (R00428, EC 3.5.4.16). Catalysed by GTP cyclohydrolase IA: folE (ACLV6H_17460).
2) Formamidopyrimidine nucleoside triphosphate <=> 2,5-Diaminopyrimidine nucleoside triphosphate. Formamidopyrimidine nucleoside triphosphate + H2O <=> 2,5-Diaminopyrimidine nucleoside triphosphate + Formate (R05046, EC 3.5.4.16). Catalysed by GTP cyclohydrolase IA: folE.
3) 2,5-Diaminopyrimidine nucleoside triphosphate <=> 2,5-Diamino-6-(5'-triphosphoryl-3',4'-trihydroxy-2'-oxopentyl)-amino-4-oxopyrimidine (R05048, EC 3.5.4.16). Catalysed by GTP cyclohydrolase IA: folE.
4) 2,5-Diamino-6-(5'-triphosphoryl-3',4'-trihydroxy-2'-oxopentyl)-amino-4-oxopyrimidine <=> 7,8-Dihydroneopterin 3'-triphosphate. 7,8-Dihydroneopterin 3'-triphosphate + H2O <=> 2,5-Diamino-6-(5'-triphosphoryl-3',4'-trihydroxy-2'-oxopentyl)-amino-4-oxopyrimidine (R04639, EC 3.5.4.16). Catalysed by GTP cyclohydrolase IA: folE.
5) 7,8-Dihydroneopterin 3'-triphosphate <=> 6-Carboxy-5,6,7,8-tetrahydropterin. Reaction R09959.
6) 6-Carboxy-5,6,7,8-tetrahydropterin <=> 7-Carboxy-7-carbaguanine. Reaction R10002.
7) 7-Carboxy-7-carbaguanine <=> 7-Cyano-7-carbaguanine. 2 ATP + Ammonia + 7-Carboxy-7-carbaguanine <=> 2 AMP + 2 Diphosphate + 7-Cyano-7-carbaguanine (R09978, EC 6.3.4.20). Catalysed by 7-cyano-7-deazaguanine synthase: queC (ACLV6H_12395).
8) 7-Cyano-7-carbaguanine <=> 7-Aminomethyl-7-carbaguanine. 7-Aminomethyl-7-carbaguanine + 2 NADP+ <=> 7-Cyano-7-carbaguanine + 2 NADPH + 2 H+ (R07605, EC 1.7.1.13). Catalysed by 7-cyano-7-deazaguanine reductase: queF (ACLV6H_22960).

Reaction sequence 4 (genes listed for only part of it)
1) Phosphoenolpyruvate + D-Erythrose 4-phosphate <=> 2-Dehydro-3-deoxy-D-arabino-heptonate 7-phosphate. Phosphoenolpyruvate + D-Erythrose 4-phosphate + H2O <=> 2-Dehydro-3-deoxy-D-arabino-heptonate 7-phosphate + Orthophosphate (R01826, EC 2.5.1.54). Catalysed by 3-deoxy-7-phosphoheptulonate synthase: aroF (ACLV6H_11065), aroF (ACLV6H_13540).
2) 2-Dehydro-3-deoxy-D-arabino-heptonate 7-phosphate <=> 3-Dehydroquinate. 2-Dehydro-3-deoxy-D-arabino-heptonate 7-phosphate <=> 3-Dehydroquinate + Orthophosphate (R03083, EC 4.2.3.4). Catalysed by 3-dehydroquinate synthase: aroB (ACLV6H_20375).
3) 3-Dehydroquinate <=> 3-Dehydroshikimate. 3-Dehydroquinate <=> 3-Dehydroshikimate + H2O (R03084, EC 4.2.1.10). Catalysed by 3-dehydroquinate dehydratase / shikimate dehydrogenase: aroD (ACLV6H_21220).
4) 3-Dehydroshikimate <=> Shikimate. Shikimate + NADP+ <=> 3-Dehydroshikimate + NADPH + H+ (R02413, EC 1.1.1.25). Catalysed by 3-dehydroquinate dehydratase / shikimate dehydrogenase: aroD.
5) Shikimate <=> Shikimate 3-phosphate. Reaction R02412.
6) Shikimate 3-phosphate <=> 5-O-(1-Carboxyvinyl)-3-phosphoshikimate. Phosphoenolpyruvate + Shikimate 3-phosphate <=> Orthophosphate + 5-O-(1-Carboxyvinyl)-3-phosphoshikimate (R03460, EC 2.5.1.19). Catalysed by 3-phosphoshikimate 1-carboxyvinyltransferase: aroA (ACLV6H_18025).
7) 5-O-(1-Carboxyvinyl)-3-phosphoshikimate <=> Chorismate. Reaction R01714.

Reaction sequence 5
1) UMP <=> UDP. ATP + UMP <=> ADP + UDP (R00158, EC 2.7.4.22). Catalysed by uridylate kinase: pyrH (ACLV6H_24090).
2) UDP <=> UTP. ATP + UDP <=> ADP + UTP (R00156, EC 2.7.4.6). Catalysed by nucleoside-diphosphate kinase: ndk (ACLV6H_21385).
3) UTP <=> CTP. ATP + UTP + Ammonia <=> ADP + Orthophosphate + CTP (R00571, EC 6.3.4.2). Catalysed by CTP synthase: ACLV6H_12360. Alternatively: ATP + UTP + L-Glutamine + H2O <=> ADP + Orthophosphate + CTP + L-Glutamate (R00573, EC 6.3.4.2). Catalysed by CTP synthase: ACLV6H_12360.
4) CTP <=> CDP. ATP + CDP <=> ADP + CTP (R00570, EC 2.7.4.6). Catalysed by nucleoside-diphosphate kinase: ndk.

Reaction sequence 6
1) beta-D-Glucose 6-phosphate <=> D-Glucono-1,5-lactone 6-phosphate. beta-D-Glucose 6-phosphate + NADP+ <=> D-Glucono-1,5-lactone 6-phosphate + NADPH + H+ (R02736, EC 1.1.1.363, 1.1.1.49). Catalysed by glucose-6-phosphate 1-dehydrogenase: zwf (ACLV6H_18050). Alternatively: beta-D-Glucose 6-phosphate + NAD+ <=> D-Glucono-1,5-lactone 6-phosphate + NADH + H+ (R10907, EC 1.1.1.363). Catalysed by glucose-6-phosphate 1-dehydrogenase: zwf.
2) D-Glucono-1,5-lactone 6-phosphate <=> 6-Phospho-D-gluconate. D-Glucono-1,5-lactone 6-phosphate + H2O <=> 6-Phospho-D-gluconate (R02035, EC 3.1.1.31). Catalysed by 6-phosphogluconolactonase: pgl (ACLV6H_04440).
3) 6-Phospho-D-gluconate <=> D-Ribulose 5-phosphate. 6-Phospho-D-gluconate + NADP+ <=> D-Ribulose 5-phosphate + CO2 + NADPH + H+ (R01528, EC 1.1.1.44). Catalysed by 6-phosphogluconate dehydrogenase: gnd (ACLV6H_15565). Alternatively: 6-Phospho-D-gluconate + NAD+ <=> D-Ribulose 5-phosphate + CO2 + NADH + H+ (R10221, EC 1.1.1.343). Catalysed by 6-phosphogluconate dehydrogenase: gnd.

Reaction sequence 7 (genes listed for only part of it)
1) 2-Oxoglutarate + Enzyme N6-(lipoyl)lysine => [Dihydrolipoyllysine-residue succinyltransferase] S-succinyldihydrolipoyllysine. Reaction R00621 then R03316 or R01700.
2) [Dihydrolipoyllysine-residue succinyltransferase] S-succinyldihydrolipoyllysine => Succinyl-CoA + Enzyme N6-(dihydrolipoyl)lysine. Succinyl-CoA + Enzyme N6-(dihydrolipoyl)lysine <=> CoA + [Dihydrolipoyllysine-residue succinyltransferase] S-succinyldihydrolipoyllysine (R02570, EC 2.3.1.61). Catalysed by 2-oxoglutarate dehydrogenase E2 component (dihydrolipoamide succinyltransferase): odhB (ACLV6H_25015).
3) Enzyme N6-(dihydrolipoyl)lysine <=> Enzyme N6-(lipoyl)lysine. Enzyme N6-(dihydrolipoyl)lysine + NAD+ <=> Enzyme N6-(lipoyl)lysine + NADH + H+ (R07618, EC 1.8.1.4). Catalysed by dihydrolipoyl dehydrogenase: lpdA (ACLV6H_04150), lpdA (ACLV6H_24385).
4) Succinyl-CoA <=> Succinate. ATP + Succinate + CoA <=> ADP + Orthophosphate + Succinyl-CoA (R00405, EC 6.2.1.5). Catalysed by succinyl-CoA synthetase alpha subunit: sucD (ACLV6H_16160); succinyl-CoA synthetase beta subunit: sucC (ACLV6H_16165).
5) Succinate <=> Fumarate. Quinone + Succinate <=> Hydroquinone + Fumarate (R02164, EC 1.3.5.1). Catalysed by succinate dehydrogenase flavoprotein subunit: sdhA (ACLV6H_18255); succinate dehydrogenase iron-sulfur subunit: sdhB (ACLV6H_18250).
6) Fumarate <=> (S)-Malate. Reaction R01082.
7) (S)-Malate <=> Oxaloacetate. (S)-Malate + NAD+ <=> Oxaloacetate + NADH + H+ (R00342, EC 1.1.1.37). Catalysed by malate dehydrogenase: mdh (ACLV6H_18595).

Reaction sequence 8 (genes listed for only part of it)
1) Chorismate <=> Anthranilate. Chorismate + Ammonia <=> Anthranilate + Pyruvate + H2O (R00985, EC 4.1.3.27). Catalysed by anthranilate synthase component I: trpE (ACLV6H_13355). Alternatively: Chorismate + L-Glutamine <=> Anthranilate + Pyruvate + L-Glutamate (R00986, EC 4.1.3.27). Catalysed by anthranilate synthase component I: trpE.
2) Anthranilate <=> N-(5-Phospho-D-ribosyl)anthranilate. Reaction R01073.
3) N-(5-Phospho-D-ribosyl)anthranilate <=> 1-(2-Carboxyphenylamino)-1-deoxy-D-ribulose 5-phosphate. Reaction R03509.
4) 1-(2-Carboxyphenylamino)-1-deoxy-D-ribulose 5-phosphate <=> Indoleglycerol phosphate. Reaction R03508.
5) Indoleglycerol phosphate <=> L-Tryptophan. L-Serine + Indoleglycerol phosphate <=> L-Tryptophan + D-Glyceraldehyde 3-phosphate + H2O (R02722, EC 4.2.1.20). Catalysed by tryptophan synthase alpha chain: trpA (ACLV6H_14475).

Reaction sequence 9
1) Chorismate <=> Prephenate (R01715, EC 5.4.99.5). Catalysed by chorismate mutase: aroH (ACLV6H_05220); chorismate mutase / prephenate dehydratase: pheA (ACLV6H_24685).
2) Prephenate <=> Phenylpyruvate. Prephenate <=> Phenylpyruvate + H2O + CO2 (R01373, EC 4.2.1.51). Catalysed by chorismate mutase / prephenate dehydratase: pheA.
3) Phenylpyruvate <=> L-Phenylalanine. L-Phenylalanine + 2-Oxoglutarate <=> Phenylpyruvate + L-Glutamate (R00694, EC 2.6.1.9). Catalysed by histidinol-phosphate aminotransferase: hisC.

Reaction sequence 10 (genes listed for only part of it)
1) 3-Methyl-2-oxobutanoic acid + Acetyl-CoA <=> alpha-Isopropylmalate. alpha-Isopropylmalate + CoA <=> Acetyl-CoA + 3-Methyl-2-oxobutanoic acid + H2O (R01213, EC 2.3.3.13). Catalysed by 2-isopropylmalate synthase: ACLV6H_11310.
2) alpha-Isopropylmalate => (2R,3S)-3-Isopropylmalate. alpha-Isopropylmalate <=> 2-Isopropylmaleate + H2O (R03968, EC 4.2.1.33). Catalysed by 3-isopropylmalate/(R)-2-methylmalate dehydratase small subunit: leuD (ACLV6H_03960). Then: (2R,3S)-3-Isopropylmalate <=> 2-Isopropylmaleate + H2O (R04001, EC 4.2.1.33). Catalysed by 3-isopropylmalate/(R)-2-methylmalate dehydratase small subunit: leuD.
3) (2R,3S)-3-Isopropylmalate <=> 4-Methyl-2-oxopentanoate. Reaction R04426 then R01652.

Reaction sequence 11 (genes listed for only part of it)
1) IMP <=> N6-(1,2-Dicarboxyethyl)-AMP. Reaction R01135.
2) N6-(1,2-Dicarboxyethyl)-AMP <=> AMP. N6-(1,2-Dicarboxyethyl)-AMP <=> Fumarate + AMP (R01083, EC 4.3.2.2). Catalysed by adenylosuccinate lyase: purB (ACLV6H_12415).
3) AMP => ADP. Reaction R00127 or R00333.
4) ADP <=> ATP. ATP + NDP <=> ADP + Nucleoside triphosphate (R00331, EC 2.7.4.6). Catalysed by nucleoside-diphosphate kinase: ndk.

Reaction sequence 12 (genes listed for only part of it)
1) Sulfate <=> Adenylyl sulfate. ATP + Sulfate <=> Diphosphate + Adenylyl sulfate (R00529, EC 2.7.7.4). Catalysed by bifunctional enzyme CysN/CysC: cysN (ACLV6H_18455); sulfate adenylyltransferase subunit 2: cysD (ACLV6H_18450).
2) Adenylyl sulfate <=> 3'-Phosphoadenylyl sulfate. ATP + Adenylyl sulfate <=> ADP + 3'-Phosphoadenylyl sulfate (R00509, EC 2.7.1.25). Catalysed by adenylylsulfate kinase: cysC (ACLV6H_09240); bifunctional enzyme CysN/CysC: cysN.
3) 3'-Phosphoadenylyl sulfate <=> Sulfite. Reaction R02021.
4) Sulfite <=> Hydrogen sulfide. Reaction R00858 or R00859.

Reaction sequence 13
1) Acetyl-CoA <=> Acetyl phosphate. Acetyl-CoA + Orthophosphate <=> CoA + Acetyl phosphate (R00230, EC 2.3.1.8). Catalysed by phosphate acetyltransferase: pta (ACLV6H_08385); putative phosphotransacetylase: pduL (ACLV6H_06150).
2) Acetyl phosphate <=> Acetate. ATP + Acetate <=> ADP + Acetyl phosphate (R00315, EC 2.7.2.1). Catalysed by acetate kinase: ACLV6H_08380.

Reaction sequence 14 (genes listed for only part of it)
1) beta-D-Glucose 6-phosphate <=> D-Glucono-1,5-lactone 6-phosphate. Reaction R02736 (zwf), as in step 1 of reaction sequence 6. Alternatively: Reaction R10907 (zwf), as in step 1 of reaction sequence 6.
2) D-Glucono-1,5-lactone 6-phosphate <=> 6-Phospho-D-gluconate. Reaction R02035 (pgl), as in step 2 of reaction sequence 6.
3) 6-Phospho-D-gluconate <=> D-Ribulose 5-phosphate. Reaction R01528 (gnd), as in step 3 of reaction sequence 6. Alternatively: Reaction R10221 (gnd), as in step 3 of reaction sequence 6.
4) D-Ribulose 5-phosphate <=> D-Xylulose 5-phosphate. Reaction R01529.
5) From the product of step 3: D-Ribulose 5-phosphate <=> D-Ribose 5-phosphate. D-Ribose 5-phosphate <=> D-Ribulose 5-phosphate (R01056, EC 5.3.1.6). Catalysed by ribose 5-phosphate isomerase B: rpiB (ACLV6H_10720), rpiB (ACLV6H_19135).
6) D-Ribose 5-phosphate + D-Xylulose 5-phosphate <=> Sedoheptulose 7-phosphate + D-Glyceraldehyde 3-phosphate. Reaction R01641.
7) Sedoheptulose 7-phosphate + D-Glyceraldehyde 3-phosphate <=> D-Erythrose 4-phosphate + D-Fructose 6-phosphate. Reaction R08575.
8) D-Erythrose 4-phosphate + D-Xylulose 5-phosphate <=> D-Fructose 6-phosphate + D-Glyceraldehyde 3-phosphate. Reaction R01067.
9) D-Fructose 6-phosphate <=> alpha-D-Glucose 6-phosphate. Reaction R13199 (ACLV6H_14470), as in step 2 of reaction sequence 1.
10) alpha-D-Glucose 6-phosphate <=> beta-D-Glucose 6-phosphate (R02739, EC 5.3.1.9). Catalysed by glucose-6-phosphate isomerase: ACLV6H_14470.

Reaction sequence 15 (genes listed for only part of it)
1) L-Glutamate <=> L-Glutamyl-tRNA(Glu). Reaction R05578.
2) L-Glutamyl-tRNA(Glu) <=> (S)-4-Amino-5-oxopentanoate. L-Glutamyl-tRNA(Glu) + NADPH + H+ <=> (S)-4-Amino-5-oxopentanoate + tRNA(Glu) + NADP+ (R04109, EC 1.2.1.70). Catalysed by glutamyl-tRNA reductase: hemA (ACLV6H_08465).
3) (S)-4-Amino-5-oxopentanoate <=> 5-Aminolevulinate. Reaction R02272.
4) 5-Aminolevulinate <=> Porphobilinogen. 2 5-Aminolevulinate <=> Porphobilinogen + 2 H2O (R00036, EC 4.2.1.24). Catalysed by porphobilinogen synthase: hemB (ACLV6H_07035).
5) Porphobilinogen <=> Hydroxymethylbilane. 4 Porphobilinogen + H2O <=> Hydroxymethylbilane + 4 Ammonia (R00084, EC 2.5.1.61). Catalysed by hydroxymethylbilane synthase: hemC (ACLV6H_16965).
6) Hydroxymethylbilane <=> Uroporphyrinogen III. Hydroxymethylbilane <=> Uroporphyrinogen III + H2O (R03165, EC 4.2.1.75). Catalysed by uroporphyrinogen III methyltransferase / synthase: cobA (ACLV6H_07920).
7) Uroporphyrinogen III <=> Coproporphyrinogen III. Uroporphyrinogen III <=> Coproporphyrinogen III + 4 CO2 (R03197, EC 4.1.1.37). Catalysed by uroporphyrinogen decarboxylase: hemE (ACLV6H_24490).
8) Coproporphyrinogen III <=> Protoporphyrinogen IX. Reaction R03220 or R06895.
9) Protoporphyrinogen IX <=> Protoporphyrin. Protoporphyrinogen IX + 3 Oxygen <=> Protoporphyrin + 3 Hydrogen peroxide (R03222, EC 1.3.3.4). Catalysed by protoporphyrinogen/coproporphyrinogen III oxidase: hemG (ACLV6H_00465), hemG (ACLV6H_02275), hemG (ACLV6H_04725).
10) Protoporphyrin <=> Heme. Reaction R00310.

Reaction sequence 16 (genes listed for only part of it)
1) L-Glutamate <=> N-Acetyl-L-glutamate. Reaction R00259.
2) N-Acetyl-L-glutamate <=> N-Acetyl-L-glutamate 5-phosphate. ATP + N-Acetyl-L-glutamate <=> ADP + N-Acetyl-L-glutamate 5-phosphate (R02649, EC 2.7.2.8). Catalysed by acetylglutamate kinase: argB (ACLV6H_24760).
3) N-Acetyl-L-glutamate 5-phosphate <=> N-Acetyl-L-glutamate 5-semialdehyde. N-Acetyl-L-glutamate 5-semialdehyde + Orthophosphate + NADP+ <=> N-Acetyl-L-glutamate 5-phosphate + NADPH + H+ (R03443, EC 1.2.1.38). Catalysed by N-acetyl-gamma-glutamyl-phosphate reductase: argC (ACLV6H_17840).
4) N-Acetyl-L-glutamate 5-semialdehyde <=> N-Acetylornithine. N-Acetylornithine + 2-Oxoglutarate <=> N-Acetyl-L-glutamate 5-semialdehyde + L-Glutamate (R02283, EC 2.6.1.11). Catalysed by acetylornithine/N-succinyldiaminopimelate aminotransferase: ACLV6H_24755.
5) N-Acetylornithine + Carbamoyl phosphate <=> N-Acetyl-L-citrulline. Reaction R07245.
6) N-Acetyl-L-citrulline <=> L-Citrulline. N-Acetyl-L-citrulline + H2O <=> Acetate + L-Citrulline (R09107, EC 3.5.1.16). Catalysed by acetylornithine deacetylase: ACLV6H_04970.
7) L-Citrulline + L-Aspartate <=> N-(L-Arginino)succinate. Reaction R01954.
8) N-(L-Arginino)succinate <=> L-Arginine + Fumarate. N-(L-Arginino)succinate <=> Fumarate + L-Arginine (R01086, EC 4.3.2.1). Catalysed by argininosuccinate lyase: argH (ACLV6H_09125).

Reaction sequence 17 (genes listed for only part of it)
1) ADP <=> dADP. Reaction R02017.
2) dADP <=> dATP. ATP + dADP <=> ADP + dATP (R01137, EC 2.7.4.6). Catalysed by nucleoside-diphosphate kinase: ndk.
3) New starting compound: GDP <=> dGDP. Reaction R02019.
4) dGDP <=> dGTP. ATP + dGDP <=> ADP + dGTP (R01857, EC 2.7.4.6). Catalysed by nucleoside-diphosphate kinase: ndk.
5) New starting compound: CDP <=> dCDP. Reaction R02024.
6) dCDP <=> dCTP. ATP + dCDP <=> ADP + dCTP (R02326, EC 2.7.4.6). Catalysed by nucleoside-diphosphate kinase: ndk.
7) New starting compound: UDP <=> dUDP. Reaction R02018.
8) dUDP <=> dUTP. ATP + dUDP <=> ADP + dUTP (R02331, EC 2.7.4.6). Catalysed by nucleoside-diphosphate kinase: ndk.

Reaction sequence 18 (genes listed for only part of it)
1) Ammonia <=> L-Glutamine. ATP + L-Glutamate + Ammonia <=> ADP + Orthophosphate + L-Glutamine (R00253, EC 6.3.1.2). Catalysed by glutamine synthetase: ACLV6H_08100.
2) L-Glutamine <=> Carbamoyl phosphate. 2 ATP + L-Glutamine + HCO3- + H2O <=> 2 ADP + Orthophosphate + L-Glutamate + Carbamoyl phosphate (R00575, EC 6.3.5.5). Catalysed by carbamoyl-phosphate synthase large subunit: carB (ACLV6H_07780); carbamoyl-phosphate synthase small subunit: carA (ACLV6H_03890).
3) Carbamoyl phosphate <=> L-Citrulline. Carbamoyl phosphate + L-Ornithine <=> Orthophosphate + L-Citrulline (R01398, EC 2.1.3.3). Catalysed by ornithine carbamoyltransferase: argF (ACLV6H_24750).
4) L-Citrulline <=> N-(L-Arginino)succinate. Reaction R01954.
5) N-(L-Arginino)succinate <=> L-Arginine. Reaction R01086 (argH), as in step 8 of reaction sequence 16.
6) L-Arginine <=> CO2 + Ammonia. Reaction R13308.

Reaction sequence 19
1) Dimethylallyl diphosphate + Isopentenyl diphosphate <=> Geranyl diphosphate. Dimethylallyl diphosphate + Isopentenyl diphosphate <=> Diphosphate + Geranyl diphosphate (R01658, EC 2.5.1.1). Catalysed by geranylgeranyl diphosphate synthase, type II: ACLV6H_20935.
2) Geranyl diphosphate + Isopentenyl diphosphate <=> trans,trans-Farnesyl diphosphate. Geranyl diphosphate + Isopentenyl diphosphate <=> Diphosphate + trans,trans-Farnesyl diphosphate (R02003, EC 2.5.1.10). Catalysed by geranylgeranyl diphosphate synthase, type II: ACLV6H_20935.
3) trans,trans-Farnesyl diphosphate + Isopentenyl diphosphate <=> Geranylgeranyl diphosphate. trans,trans-Farnesyl diphosphate + Isopentenyl diphosphate <=> Diphosphate + Geranylgeranyl diphosphate (R02061, EC 2.5.1.29). Catalysed by geranylgeranyl diphosphate synthase, type II: ACLV6H_20935.

Reaction sequence 20 (genes listed for only part of it)
1) IMP <=> Xanthosine 5'-phosphate. Reaction R01130.
2) Xanthosine 5'-phosphate <=> GMP. ATP + Xanthosine 5'-phosphate + Ammonia <=> AMP + Diphosphate + GMP (R01230, EC 6.3.5.2). Catalysed by GMP synthase (glutamine-hydrolysing): guaA (ACLV6H_10690). Alternatively: ATP + Xanthosine 5'-phosphate + L-Glutamine + H2O <=> AMP + Diphosphate + GMP + L-Glutamate (R01231, EC 6.3.5.2). Catalysed by GMP synthase (glutamine-hydrolysing): guaA.
3) GMP <=> GDP. Reaction R00332.
4) GDP <=> GTP. ATP + GDP <=> ADP + GTP (R00330, EC 2.7.4.6). Catalysed by nucleoside-diphosphate kinase: ndk.

Reaction sequence 21 (genes listed for only part of it)
1) L-Valine <=> 3-Methyl-2-oxobutanoic acid. Reaction R01214.
2) 3-Methyl-2-oxobutanoic acid <=> 2-Dehydropantoate. 5,10-Methylenetetrahydrofolate + 3-Methyl-2-oxobutanoic acid + H2O <=> Tetrahydrofolate + 2-Dehydropantoate (R01226, EC 2.1.2.11). Catalysed by 3-methyl-2-oxobutanoate hydroxymethyltransferase: panB (ACLV6H_04445).
3) 2-Dehydropantoate <=> (R)-Pantoate. Reaction R02472.
4) New starting compound: L-Aspartate <=> beta-Alanine. L-Aspartate <=> beta-Alanine + CO2 (R00489, EC 4.1.1.11). Catalysed by aspartate 1-decarboxylase: panD (ACLV6H_06960).
5) (R)-Pantoate + beta-Alanine <=> Pantothenate. ATP + (R)-Pantoate + beta-Alanine <=> AMP + Diphosphate + Pantothenate (R02473, EC 6.3.2.1). Catalysed by pantoate--beta-alanine ligase: panC (ACLV6H_17275).

Reaction sequence 22 (genes listed for only part of it)
1) Glycine + Lipoylprotein <=> [Protein]-S8-aminomethyldihydrolipoyllysine + CO2. Reaction R03425.
2) [Protein]-S8-aminomethyldihydrolipoyllysine + Tetrahydrofolate <=> Dihydrolipoylprotein + 5,10-Methylenetetrahydrofolate + Ammonia (R04125, EC 2.1.2.10). Catalysed by glycine cleavage system T protein (aminomethyltransferase): gcvT (ACLV6H_10850).
3) Dihydrolipoylprotein <=> Lipoylprotein. Dihydrolipoylprotein + NAD+ <=> Lipoylprotein + NADH + H+ (R03815, EC 1.8.1.4). Catalysed by dihydrolipoyl dehydrogenase: lpdA.

Name of this pathway: Metabolic pathways - Crateriforma spongiae
KEGG pathway cspn01100
Class: Pathway map
